One subsystem of AUG15_reduced_model_CF_ZeLa_P2_Bio148 (LewisLabUCSD/iCHO3K), a genome-scale metabolic model of an organism or community that the file does not name: 3 reactions and 2 genes.

- octanoyl carnitine [cytosol] => octanoyl carnitine [mitochondrion]. C8:0 acylcarnitine transport to mitochondria, encoded by Slc25a20.
- acetyl-coa + l-carnitine <=> coenzyme a + o acetylcarnitine c9h17no4 in the cytosol. carnitine O-acetyltransferase (EC 2.3.1.7), encoded by Crat.
- Malonylcarnitine [cytosol] => Malonylcarnitine [mitochondrion]. Malonyl carnitine transport into mitochondria, encoded by Slc25a20.

Subsystem: CARNITINE SHUTTLE